One subsystem of SRR9274896.asm1 (Gibbons-Lab/2021_microbiome_course_data), a genome-scale metabolic model of an organism or community that the file does not name: 7 reactions and 3 genes.
The model file names no subsystems; reactions are grouped by the subsystem or pathway that their identifiers have in BiGG, VMH, KEGG or MetaCyc, so a group may be only a fragment of its pathway.

- ATP + Benzoate + CoA + 4 H+ -> AMP + Benzoyl-CoA + Diphosphate in the cytosol. Benzoate CoA ligase (EC 6.2.1.25), encoded by k141_233_1.
- CoA + 4 H+ + O-Succinylbenzoyl-CoA <-> Benzoyl-CoA + Succinyl-CoA in the cytosol. Benzoylsuccinyl-CoA thiolase, no gene assigned.
- Benzoate + 4 H+ + Succinyl-CoA <-> Benzoyl-CoA + Succinate in the cytosol. Succinyl:benzoate CoA transferase, encoded by k141_678_14.
- 4-Hydroxybenzoate + Succinyl-CoA <-> 4 hydroxybenoyl CoA + Succinate in the cytosol. Succinyl:4-hydroxybenzoate CoA transferase, encoded by k141_678_14.
- (Hydroxymethylphenyl)succinyl-CoA + NAD+ <-> H+ + NADH + O-Succinylbenzoyl-CoA in the cytosol. 2-[hydroxy(phenyl)methyl]-succinyl-CoA dehydrogenase, encoded by k141_1165_2.
- 4-Hydroxybenzaldehyde + H2O + NAD+ <-> 4-Hydroxybenzoate + 2 H+ + NADH in the cytosol. 4-hydroxybenzaldehyde dehydrogenase (EC 1.2.1.28, 1.2.1.64), no gene assigned.
- 4-Hydroxybenzoate + ATP + CoA -> 4 hydroxybenoyl CoA + AMP + Diphosphate in the cytosol. 4-hydroxybenzoate--coenzyme A ligase (EC 6.2.1.27), encoded by k141_233_1.

Subsystem: Aromatic Compound degradation